One subsystem of FuH2_transposed_filled_constrained (YahyaFarooqi/AntiGEM), a genome-scale metabolic model of Bacillus subtilis subsp. subtilis str. 168: 17 reactions and 16 genes.
The model file names no subsystems; reactions are grouped by the subsystem or pathway that their identifiers have in BiGG, VMH, KEGG or MetaCyc, so a group may be only a fragment of its pathway.

reaction | equation | compartment | EC | gene rule | PMID
Aspartate carbamoyltransferase | L-Aspartate + Carbamoyl phosphate -> N-Carbamoyl-L-aspartate + H+ + Phosphate | cytosol | 2.1.3.2 | pyrB [BSU15490] | -
Dihydroorotase | N-Carbamoyl-L-aspartate + H+ -> (S)-Dihydroorotate + H2O | cytosol | 3.5.2.3 | pyrC [BSU15500] | -
Dihydoorotic acid dehydrogenase  irreversible | (S)-Dihydroorotate + O2 -> Hydrogen peroxide + Orotate | cytosol | 1.3.99.11 | pyrK [BSU15530] and pyrD [BSU15540] | -
Orotate phosphoribosyltransferase | Orotate + 5-Phospho-alpha-D-ribose 1-diphosphate -> Orotidine 5'-phosphate + Diphosphate | cytosol | 2.4.2.10 | pyrE [BSU15560] | -
Orotidine-5'-phosphate decarboxylase | H+ + Orotidine 5'-phosphate -> CO2 + UMP | cytosol | 4.1.1.23 | pyrF [BSU15550] | -
Guanylate kinase  GMPdATP | DADP + GDP -> DATP + GMP | cytosol | 2.7.4.8 | gmk [BSU15680] | -
Glutamine phosphoribosyldiphosphate amidotransferase | L-Glutamine + H2O + 5-Phospho-alpha-D-ribose 1-diphosphate -> L-Glutamate + Diphosphate + 5-Phospho-beta-D-ribosylamine | cytosol | 2.4.2.14 | purF [BSU06490] | -
Phosphoribosylglycinamide synthase | ATP + Glycine + 5-Phospho-beta-D-ribosylamine -> ADP + N1-(5-Phospho-D-ribosyl)glycinamide + H+ + Phosphate | cytosol | 6.3.4.13 | purD [BSU06530] | -
Phosphoribosylglycinamide formyltransferase | 10-Formyltetrahydrofolate + N1-(5-Phospho-D-ribosyl)glycinamide -> N2-Formyl-N1-(5-phospho-D-ribosyl)glycinamide + H+ + 5,6,7,8-Tetrahydrofolate | cytosol | 2.1.2.2 | purN [BSU06510] | -
Phosphoribosylaminoimidazolesuccinocarboxamide synthase | 5-amino-1-(5-phospho-D-ribosyl)imidazole-4-carboxylate + L-Aspartate + ATP -> (S)-2-[5-Amino-1-(5-phospho-D-ribosyl)imidazole-4-carboxamido]succinate + ADP + H+ + Phosphate | cytosol | 6.3.2.6 | purC [BSU06450] | -
Adenylosuccinate lyase | (S)-2-[5-Amino-1-(5-phospho-D-ribosyl)imidazole-4-carboxamido]succinate -> 5-Amino-1-(5-Phospho-D-ribosyl)imidazole-4-carboxamide + Fumarate | cytosol | 4.3.2.2 | purB [BSU06440] | -
Phosphoribosylaminoimidazolecarboxamide formyltransferase | 10-Formyltetrahydrofolate + 5-Amino-1-(5-Phospho-D-ribosyl)imidazole-4-carboxamide -> 5-Formamido-1-(5-phospho-D-ribosyl)imidazole-4-carboxamide + 5,6,7,8-Tetrahydrofolate | cytosol | 2.1.2.3 | purH [BSU06520] | -
IMP cyclohydrolase | 5-Formamido-1-(5-phospho-D-ribosyl)imidazole-4-carboxamide -> H2O + IMP | cytosol | 2.1.2.3, 3.5.4.10 | purH [BSU06520] | -
Adenylosuccinate synthase | L-Aspartate + GTP + IMP -> N6-(1,2-Dicarboxyethyl)-AMP + GDP + 2 H+ + Phosphate | cytosol | 6.3.4.4 | purA [BSU40420] | -
Adenylsuccinate lyase | N6-(1,2-Dicarboxyethyl)-AMP -> AMP + Fumarate | cytosol | 4.3.2.2 | purB [BSU06440] | -
IMP dehydrogenase | H2O + IMP + NAD+ -> H+ + NADH + Xanthosine 5'-phosphate | cytosol | 1.1.1.205 | guaB [BSU00090] | -
GMP synthase | ATP + L-Glutamine + H2O + Xanthosine 5'-phosphate -> AMP + L-Glutamate + GMP + 2 H+ + Diphosphate | cytosol | 6.3.5.2 | guaA [BSU06360] | -

Genes: purB, purA, purH, pyrB, pyrC, pyrK, pyrD, gmk, purF, purN, guaA, guaB, purD, purC, pyrF, pyrE

Subsystem: Purine and Pyrimidine Biosynthesis